Glycerolipid metabolism in an organism or community that the file does not name
Subsystem of Tepidimicrobiaceae_MAG_07__testmultiplegenomes_RAST_fbamodel_SEED_model (TheMEMOLab/SalmonMicrobialGenomeAtlas_SMGA), a genome-scale metabolic model of an organism or community that the file does not name. It holds 3 reactions and 6 genes.
The model file names no subsystems; reactions are grouped by the subsystem or pathway that their identifiers have in BiGG, VMH, KEGG or MetaCyc, so a group may be only a fragment of its pathway.

reaction | equation | compartment | EC | gene rule | PMID
rxn00762_c0: glycerol NAD plus 2 oxidoreductase | NAD + Glycerol <=> NADH + H+ + Glycerone | cytosol_0 | 1.1.1.6 | Tepidimicrobiaceae_MAG_07__testmultiplegenomes.RAST.CDS.2979 | -
rxn00763_c0: Glycerol:NAD+ oxidoreductase | NAD + Glycerol <=> NADH + H+ + D-Glyceraldehyde | cytosol_0 | 1.1.1.-, 1.1.1.1, 1.1.1.21 | Tepidimicrobiaceae_MAG_07__testmultiplegenomes.RAST.CDS.3598 or Tepidimicrobiaceae_MAG_07__testmultiplegenomes.RAST.CDS.3525 or Tepidimicrobiaceae_MAG_07__testmultiplegenomes.RAST.CDS.1259 or Tepidimicrobiaceae_MAG_07__testmultiplegenomes.RAST.CDS.2342 | -
rxn02235_c0: propane-1,3-diol:NAD+ 1-oxidoreductase | NAD + 1,3-Propanediol <=> NADH + H+ + 3-Hydroxypropanal | cytosol_0 | 1.1.1.202 | Tepidimicrobiaceae_MAG_07__testmultiplegenomes.RAST.CDS.3842 | -